One subsystem of ecModel_batch (SysBioChalmers/EnzymeConstrained_humanModels), a genome-scale metabolic model of Homo sapiens: 60 reactions and 13 genes.

reaction | equation | compartment | EC | gene rule | PMID
(arm) | 13(S)-HPODE + H+ + NADPH -> pmet_HMR_2441 | cytosol | - | GPX7 or PRDX6 or GPX8 or GPX4 or GPX3 or GPX1 | -
(No1) | 4.1459e-07 prot_Q96SL4 [extracellular] + pmet_HMR_2441 [cytosol] -> 13(S)-HODE [cytosol] + H2O [cytosol] + NADP+ [cytosol] | several | - | GPX7 | -
(No2) | 1.3275e-08 prot_P30041 [extracellular] + pmet_HMR_2441 [cytosol] -> 13(S)-HODE [cytosol] + H2O [cytosol] + NADP+ [cytosol] | several | - | PRDX6 | -
(No3) | 4.1459e-07 prot_Q8TED1 [extracellular] + pmet_HMR_2441 [cytosol] -> 13(S)-HODE [cytosol] + H2O [cytosol] + NADP+ [cytosol] | several | - | GPX8 | -
(No4) | 3.0525e-06 prot_P36969 [extracellular] + pmet_HMR_2441 [cytosol] -> 13(S)-HODE [cytosol] + H2O [cytosol] + NADP+ [cytosol] | several | - | GPX4 | -
(No5) | 4.1459e-07 prot_P22352 [extracellular] + pmet_HMR_2441 [cytosol] -> 13(S)-HODE [cytosol] + H2O [cytosol] + NADP+ [cytosol] | several | - | GPX3 | -
(No6) | 4.1459e-07 prot_P07203 [extracellular] + pmet_HMR_2441 [cytosol] -> 13(S)-HODE [cytosol] + H2O [cytosol] + NADP+ [cytosol] | several | - | GPX1 | -
(arm) | H+ + linoleate + NADPH + O2 -> pmet_HMR_2455 | cytosol | - | CYP2J2 or CYP2U1 or CYP2S1 or CYP4F11 | -
(No1) | pmet_HMR_2455 [cytosol] + 2.1786e-05 prot_P51589 [extracellular] -> 9(10)-EpOME [cytosol] + H2O [cytosol] + NADP+ [cytosol] | several | - | CYP2J2 | -
(arm) | 9(10)-EpOME + H2O -> pmet_HMR_2459 | cytosol | - | EPHX2 or EPHX1 | -
(No1) | pmet_HMR_2459 [cytosol] + 5.5556e-05 prot_P34913 [extracellular] -> 9,10-hydroxyoctadec-12(Z)-enoate [cytosol] | several | - | EPHX2 | -
(reversible) (arm) | 9,10-hydroxyoctadec-12(Z)-enoate -> pmet_HMR_2459_REV | cytosol | - | EPHX2 or EPHX1 | -
(reversible) (No1) | 5.5556e-05 prot_P34913 [extracellular] + pmet_HMR_2459_REV [cytosol] -> 9(10)-EpOME [cytosol] + H2O [cytosol] | several | - | EPHX2 | -
(reversible) (No2) | 0.00020745 prot_P07099 [extracellular] + pmet_HMR_2459_REV [cytosol] -> 9(10)-EpOME [cytosol] + H2O [cytosol] | several | - | EPHX1 | -
(reversible) (No1) | 9,10-hydroxyoctadec-12(Z)-enoate [cytosol] + UDP-glucuronate [cytosol] + 1.9399e-07 prot_P16662 [extracellular] -> 10-hydroxy-octadec-(12Z)-enoate-9-beta-D-glucuronide [cytosol] + H+ [cytosol] + UDP [cytosol] | several | - | UGT2B7 | -
(No1) | 10-hydroxy-octadec-(12Z)-enoate-9-beta-D-glucuronide [cytosol] + H+ [cytosol] + UDP [cytosol] + 1.9399e-07 prot_P16662 [extracellular] -> 9,10-hydroxyoctadec-12(Z)-enoate [cytosol] + UDP-glucuronate [cytosol] | several | - | UGT2B7 | -
(No1) | 12,13-hydroxyoctadec-9(z)-enoate [cytosol] + UDP-glucuronate [cytosol] + 1.9399e-07 prot_P16662 [extracellular] -> 12-hydroxy-13-O-D-glucuronoside-octadec-(9Z)-enoate [cytosol] + H+ [cytosol] + UDP [cytosol] | several | - | UGT2B7 | -
(reversible) (No1) | 12-hydroxy-13-O-D-glucuronoside-octadec-(9Z)-enoate [cytosol] + H+ [cytosol] + UDP [cytosol] + 1.9399e-07 prot_P16662 [extracellular] -> 12,13-hydroxyoctadec-9(z)-enoate [cytosol] + UDP-glucuronate [cytosol] | several | - | UGT2B7 | -
(No1) | 12,13-hydroxyoctadec-9(z)-enoate [cytosol] + UDP-glucuronate [cytosol] + 1.9399e-07 prot_P16662 [extracellular] -> 12-O-D-glucuronoside-13-hydroxyoctadec-(9Z)-enoate [cytosol] + H+ [cytosol] + UDP [cytosol] | several | - | UGT2B7 | -
(reversible) (No1) | 12-O-D-glucuronoside-13-hydroxyoctadec-(9Z)-enoate [cytosol] + H+ [cytosol] + UDP [cytosol] + 1.9399e-07 prot_P16662 [extracellular] -> 12,13-hydroxyoctadec-9(z)-enoate [cytosol] + UDP-glucuronate [cytosol] | several | - | UGT2B7 | -
(reversible) (arm) | 12,13-hydroxyoctadec-9(z)-enoate -> pmet_HMR_2465_REV | cytosol | - | EPHX2 or EPHX1 | -
(reversible) (No1) | 5.5556e-05 prot_P34913 [extracellular] + pmet_HMR_2465_REV [cytosol] -> 12(13)-EpOME [cytosol] + H2O [cytosol] | several | - | EPHX2 | -
(arm) | 12(13)-EpOME + H2O -> pmet_HMR_2465 | cytosol | - | EPHX2 or EPHX1 | -
(No1) | 5.5556e-05 prot_P34913 [extracellular] + pmet_HMR_2465 [cytosol] -> 12,13-hydroxyoctadec-9(z)-enoate [cytosol] | several | - | EPHX2 | -
(No2) | 0.00020745 prot_P07099 [extracellular] + pmet_HMR_2465 [cytosol] -> 12,13-hydroxyoctadec-9(z)-enoate [cytosol] | several | - | EPHX1 | -
(reversible) (No2) | 0.00020745 prot_P07099 [extracellular] + pmet_HMR_2465_REV [cytosol] -> 12(13)-EpOME [cytosol] + H2O [cytosol] | several | - | EPHX1 | -
(No2) | pmet_HMR_2459 [cytosol] + 0.00020745 prot_P07099 [extracellular] -> 9,10-hydroxyoctadec-12(Z)-enoate [cytosol] | several | - | EPHX1 | -
(No2) | pmet_HMR_2455 [cytosol] + 2.1786e-05 prot_Q7Z449 [extracellular] -> 9(10)-EpOME [cytosol] + H2O [cytosol] + NADP+ [cytosol] | several | - | CYP2U1 | -
(No3) | pmet_HMR_2455 [cytosol] + 2.1786e-05 prot_Q96SQ9 [extracellular] -> 9(10)-EpOME [cytosol] + H2O [cytosol] + NADP+ [cytosol] | several | - | CYP2S1 | -
(No4) | pmet_HMR_2455 [cytosol] + 0.0006065 prot_Q9HBI6 [extracellular] -> 9(10)-EpOME [cytosol] + H2O [cytosol] + NADP+ [cytosol] | several | - | CYP4F11 | -
(arm) | H+ + linoleate + NADPH + O2 -> pmet_HMR_2456 | endoplasmic reticulum | - | CYP2J2 or CYP2U1 or CYP2S1 or CYP4F11 | -
(No1) | 2.1786e-05 prot_P51589 [extracellular] + pmet_HMR_2456 [endoplasmic reticulum] -> 9(10)-EpOME [endoplasmic reticulum] + H2O [endoplasmic reticulum] + NADP+ [endoplasmic reticulum] | several | - | CYP2J2 | -
(arm) | 9(10)-EpOME + H2O -> pmet_HMR_2460 | endoplasmic reticulum | - | EPHX2 or EPHX1 | -
(No1) | 5.5556e-05 prot_P34913 [extracellular] + pmet_HMR_2460 [endoplasmic reticulum] -> 9,10-hydroxyoctadec-12(Z)-enoate [endoplasmic reticulum] | several | - | EPHX2 | -
(No1) | 9,10-hydroxyoctadec-12(Z)-enoate [endoplasmic reticulum] + UDP-glucuronate [endoplasmic reticulum] + 1.9399e-07 prot_P16662 [extracellular] -> 10-hydroxy-octadec-(12Z)-enoate-9-beta-D-glucuronide [endoplasmic reticulum] + H+ [endoplasmic reticulum] + UDP [endoplasmic reticulum] | several | - | UGT2B7 | -
(reversible) (arm) | 9,10-hydroxyoctadec-12(Z)-enoate -> pmet_HMR_2460_REV | endoplasmic reticulum | - | EPHX2 or EPHX1 | -
(reversible) (No1) | 5.5556e-05 prot_P34913 [extracellular] + pmet_HMR_2460_REV [endoplasmic reticulum] -> 9(10)-EpOME [endoplasmic reticulum] + H2O [endoplasmic reticulum] | several | - | EPHX2 | -
(reversible) (No2) | 0.00020745 prot_P07099 [extracellular] + pmet_HMR_2460_REV [endoplasmic reticulum] -> 9(10)-EpOME [endoplasmic reticulum] + H2O [endoplasmic reticulum] | several | - | EPHX1 | -
(No2) | 0.00020745 prot_P07099 [extracellular] + pmet_HMR_2460 [endoplasmic reticulum] -> 9,10-hydroxyoctadec-12(Z)-enoate [endoplasmic reticulum] | several | - | EPHX1 | -
(No2) | 2.1786e-05 prot_Q7Z449 [extracellular] + pmet_HMR_2456 [endoplasmic reticulum] -> 9(10)-EpOME [endoplasmic reticulum] + H2O [endoplasmic reticulum] + NADP+ [endoplasmic reticulum] | several | - | CYP2U1 | -
(No3) | 2.1786e-05 prot_Q96SQ9 [extracellular] + pmet_HMR_2456 [endoplasmic reticulum] -> 9(10)-EpOME [endoplasmic reticulum] + H2O [endoplasmic reticulum] + NADP+ [endoplasmic reticulum] | several | - | CYP2S1 | -
(No4) | 0.0006065 prot_Q9HBI6 [extracellular] + pmet_HMR_2456 [endoplasmic reticulum] -> 9(10)-EpOME [endoplasmic reticulum] + H2O [endoplasmic reticulum] + NADP+ [endoplasmic reticulum] | several | - | CYP4F11 | -
(arm) | H+ + linoleate + NADPH + O2 -> pmet_HMR_2457 | cytosol | - | CYP2J2 or CYP2U1 or CYP2S1 or CYP4F11 | -
(No1) | 2.1786e-05 prot_P51589 [extracellular] + pmet_HMR_2457 [cytosol] -> 12(13)-EpOME [cytosol] + H2O [cytosol] + NADP+ [cytosol] | several | - | CYP2J2 | -
(No2) | 2.1786e-05 prot_Q7Z449 [extracellular] + pmet_HMR_2457 [cytosol] -> 12(13)-EpOME [cytosol] + H2O [cytosol] + NADP+ [cytosol] | several | - | CYP2U1 | -
(No3) | 2.1786e-05 prot_Q96SQ9 [extracellular] + pmet_HMR_2457 [cytosol] -> 12(13)-EpOME [cytosol] + H2O [cytosol] + NADP+ [cytosol] | several | - | CYP2S1 | -
(No4) | 0.0006065 prot_Q9HBI6 [extracellular] + pmet_HMR_2457 [cytosol] -> 12(13)-EpOME [cytosol] + H2O [cytosol] + NADP+ [cytosol] | several | - | CYP4F11 | -
(arm) | H+ + linoleate + NADPH + O2 -> pmet_HMR_2458 | endoplasmic reticulum | - | CYP2J2 or CYP2U1 or CYP2S1 or CYP4F11 | -
(No1) | 2.1786e-05 prot_P51589 [extracellular] + pmet_HMR_2458 [endoplasmic reticulum] -> 12(13)-EpOME [endoplasmic reticulum] + H2O [endoplasmic reticulum] + NADP+ [endoplasmic reticulum] | several | - | CYP2J2 | -
(arm) | 12(13)-EpOME + H2O -> pmet_HMR_2466 | endoplasmic reticulum | - | EPHX2 or EPHX1 | -
(No1) | 5.5556e-05 prot_P34913 [extracellular] + pmet_HMR_2466 [endoplasmic reticulum] -> 12,13-hydroxyoctadec-9(z)-enoate [endoplasmic reticulum] | several | - | EPHX2 | -
(No1) | 12,13-hydroxyoctadec-9(z)-enoate [endoplasmic reticulum] + UDP-glucuronate [endoplasmic reticulum] + 1.9399e-07 prot_P16662 [extracellular] -> 12-hydroxy-13-O-D-glucuronoside-octadec-(9Z)-enoate [endoplasmic reticulum] + H+ [endoplasmic reticulum] + UDP [endoplasmic reticulum] | several | - | UGT2B7 | -
(No1) | 12,13-hydroxyoctadec-9(z)-enoate [endoplasmic reticulum] + UDP-glucuronate [endoplasmic reticulum] + 1.9399e-07 prot_P16662 [extracellular] -> 12-O-D-glucuronoside-13-hydroxyoctadec-(9Z)-enoate [endoplasmic reticulum] + H+ [endoplasmic reticulum] + UDP [endoplasmic reticulum] | several | - | UGT2B7 | -
(reversible) (arm) | 12,13-hydroxyoctadec-9(z)-enoate -> pmet_HMR_2466_REV | endoplasmic reticulum | - | EPHX2 or EPHX1 | -
(reversible) (No1) | 5.5556e-05 prot_P34913 [extracellular] + pmet_HMR_2466_REV [endoplasmic reticulum] -> 12(13)-EpOME [endoplasmic reticulum] + H2O [endoplasmic reticulum] | several | - | EPHX2 | -
(reversible) (No2) | 0.00020745 prot_P07099 [extracellular] + pmet_HMR_2466_REV [endoplasmic reticulum] -> 12(13)-EpOME [endoplasmic reticulum] + H2O [endoplasmic reticulum] | several | - | EPHX1 | -
(No2) | 0.00020745 prot_P07099 [extracellular] + pmet_HMR_2466 [endoplasmic reticulum] -> 12,13-hydroxyoctadec-9(z)-enoate [endoplasmic reticulum] | several | - | EPHX1 | -
(No2) | 2.1786e-05 prot_Q7Z449 [extracellular] + pmet_HMR_2458 [endoplasmic reticulum] -> 12(13)-EpOME [endoplasmic reticulum] + H2O [endoplasmic reticulum] + NADP+ [endoplasmic reticulum] | several | - | CYP2U1 | -
(No3) | 2.1786e-05 prot_Q96SQ9 [extracellular] + pmet_HMR_2458 [endoplasmic reticulum] -> 12(13)-EpOME [endoplasmic reticulum] + H2O [endoplasmic reticulum] + NADP+ [endoplasmic reticulum] | several | - | CYP2S1 | -
(No4) | 0.0006065 prot_Q9HBI6 [extracellular] + pmet_HMR_2458 [endoplasmic reticulum] -> 12(13)-EpOME [endoplasmic reticulum] + H2O [endoplasmic reticulum] + NADP+ [endoplasmic reticulum] | several | - | CYP4F11 | -

Subsystem: Linoleate metabolism